A KEGG organism pathway
Organism: Rhizobium leguminosarum bv. trifolii WSM2304 (Prokaryotes > Bacteria > Alphaproteobacteria > Rhizobium)
Projected from a reference pathway through KEGG orthologs, so not all of it need apply to this organism.

## Reaction sequence 1
1. Uracil <=> 5,6-Dihydrouracil. 5,6-Dihydrouracil + NAD+ <=> Uracil + NADH + H+ (R00977, EC 1.3.1.1). Catalysed by dihydropyrimidine dehydrogenase (NAD+) subunit PreT: Rleg2_3028; dihydropyrimidine dehydrogenase (NAD+) subunit PreA: Rleg2_3029.
2. 5,6-Dihydrouracil <=> 3-Ureidopropionate. 5,6-Dihydrouracil + H2O <=> 3-Ureidopropionate (R02269, EC 3.5.2.2). Catalysed by dihydropyrimidinase: Rleg2_3038.
3. 3-Ureidopropionate <=> beta-Alanine. 3-Ureidopropionate + H2O <=> beta-Alanine + CO2 + Ammonia (R00905, EC 3.5.1.6). Catalysed by beta-ureidopropionase / N-carbamoyl-L-amino-acid hydrolase: Rleg2_0629, Rleg2_3036, Rleg2_4363.
4. New starting compound: Thymine => (R)-5,6-Dihydrothymine. (R)-5,6-Dihydrothymine + NAD+ <=> Thymine + NADH + H+ (R11026, EC 1.3.1.1). Catalysed by dihydropyrimidine dehydrogenase (NAD+) subunit PreT: Rleg2_3028; dihydropyrimidine dehydrogenase (NAD+) subunit PreA: Rleg2_3029.
5. (R)-5,6-Dihydrothymine => (R)-3-Ureidoisobutyrate. (R)-5,6-Dihydrothymine + H2O <=> (R)-3-Ureidoisobutyrate (R03055, EC 3.5.2.2). Catalysed by dihydropyrimidinase: Rleg2_3038.
6. (R)-3-Ureidoisobutyrate => (R)-3-Amino-2-methylpropanoate. (R)-3-Ureidoisobutyrate + H2O <=> (R)-3-Amino-2-methylpropanoate + CO2 + Ammonia (R04666, EC 3.5.1.6). Catalysed by beta-ureidopropionase / N-carbamoyl-L-amino-acid hydrolase: Rleg2_0629, Rleg2_3036, Rleg2_4363.

## Further reactions
  Propanoyl-CoA <=> Propenoyl-CoA. Electron-transferring flavoprotein + Propanoyl-CoA <=> Reduced electron-transferring flavoprotein + Propenoyl-CoA (R04432, EC 1.3.8.1). Catalysed by butyryl-CoA dehydrogenase: Rleg2_4384.
  Propenoyl-CoA <=> 3-Hydroxypropionyl-CoA. 3-Hydroxypropionyl-CoA <=> Propenoyl-CoA + H2O (R03045, EC 4.2.1.17). Catalysed by enoyl-CoA hydratase: Rleg2_4369; 3-hydroxyacyl-CoA dehydrogenase / enoyl-CoA hydratase / 3-hydroxybutyryl-CoA epimerase: Rleg2_0216.
  3-Oxopropanoate => Acetyl-CoA. 3-Oxopropanoate + CoA + NAD+ <=> Acetyl-CoA + CO2 + NADH + H+ (R00705, EC 1.2.1.18, 1.2.1.27). Catalysed by malonate-semialdehyde dehydrogenase (acetylating) / methylmalonate-semialdehyde dehydrogenase: Rleg2_0386.
  3-Oxopropanoate => Acetyl-CoA. 3-Oxopropanoate + CoA + NADP+ <=> Acetyl-CoA + CO2 + NADPH + H+ (R00706, EC 1.2.1.18). Catalysed by malonate-semialdehyde dehydrogenase (acetylating) / methylmalonate-semialdehyde dehydrogenase: Rleg2_0386.
  3-Oxopropanoate <=> beta-Alanine. L-Alanine + 3-Oxopropanoate <=> Pyruvate + beta-Alanine (R00907, EC 2.6.1.18). Catalysed by beta-alanine--pyruvate transaminase: Rleg2_2828, Rleg2_4833.
  beta-Alanine <=> 3-Oxopropanoate. beta-Alanine + 2-Oxoglutarate <=> 3-Oxopropanoate + L-Glutamate (R00908, EC 2.6.1.19). Catalysed by 4-aminobutyrate aminotransferase: Rleg2_4026, Rleg2_6300.
  beta-Alanine => Pantothenate. ATP + (R)-Pantoate + beta-Alanine <=> AMP + Diphosphate + Pantothenate (R02473, EC 6.3.2.1). Catalysed by pantoate--beta-alanine ligase: Rleg2_4683.
  Malonyl-CoA => Acetyl-CoA. Malonyl-CoA <=> Acetyl-CoA + CO2 (R00233, EC 4.1.1.9). Catalysed by malonyl-CoA decarboxylase: Rleg2_0573.
  3-Aminopropanal => beta-Alanine. 3-Aminopropanal + NAD+ + H2O <=> beta-Alanine + NADH + H+ (R00904, EC 1.2.1.3). Catalysed by aldehyde dehydrogenase (NAD+): Rleg2_4420, Rleg2_4997, Rleg2_5299, Rleg2_6310.
  4-Aminobutyraldehyde => 4-Aminobutanoate. 4-Aminobutyraldehyde + NAD+ + H2O <=> 4-Aminobutanoate + NADH + H+ (R02549, EC 1.2.1.19, 1.2.1.3). Catalysed by aldehyde dehydrogenase (NAD+): Rleg2_4420, Rleg2_4997, Rleg2_5299, Rleg2_6310; aminobutyraldehyde dehydrogenase: Rleg2_3427.

## Compounds on the reference map, across all species
Acetyl-CoA; L-Aspartate; Malonyl-CoA; beta-Alanine; Propanoyl-CoA; Uracil; L-Histidine; 3-Oxopropanoate; Spermidine; 4-Aminobutanoate; Malonate; Carnosine; 5,6-Dihydrouracil; 4-Aminobutyraldehyde; Spermine; Propynoate; Pantothenate; Propenoyl-CoA; 1,3-Diaminopropane; 3-Hydroxypropanoate; N-Acetyl-beta-alanine; beta-Alanyl-N(pi)-methyl-L-histidine; beta-Alanyl-CoA; 3-Ureidopropionate; D-4'-Phosphopantothenate; Quinolinate; beta-Alanyl-L-arginine; beta-Alanyl-L-lysine; 3-Aminopropanal; 3-Hydroxypropionyl-CoA; beta-Nitropropanoate; 3-Aminopropiononitrile

The pathway described above: beta-Alanine metabolism - Rhizobium leguminosarum bv. trifolii WSM2304
KEGG pathway rlt00410
Class: Metabolism > Metabolism of other amino acids

## Modules complete in this genome
  Pyrimidine degradation, uracil => beta-alanine, thymine => 3-aminoisobutanoate (M00046)

## Related pathways
  Fatty acid biosynthesis; Pyrimidine metabolism; Alanine, aspartate and glutamate metabolism; Arginine and proline metabolism; Cyanoamino acid metabolism; Propanoate metabolism; Pantothenate and CoA biosynthesis
